One subsystem of blankName (saracardoso/Metabolic_Models), a genome-scale metabolic model of Homo sapiens: 21 reactions and 45 genes.

reaction | equation | compartment | EC | gene rule | PMID
MAR00153 | ATP + CoA + propanoate => AMP + PPi + propanoyl-CoA | cytosol | 6.2.1.17, 6.2.1.1, 3.1.2.2 | ACSS3 or ACSS2 or ACSS1 | 11013297, 11013297, 10843999, 11150295, 1924964, 2009071, 7341659 Closed in the default model.
MAR04331 | AMP + H+ + propanoyl-CoA => CoA + propinol adenylate | cytosol | 6.2.1.17, 6.2.1.1 | ACSS3 or ACSS2 or ACSS1 | 10843999, 1924964, 2009071, 2884217, 7341659 Closed in the default model.
MAR08078 | H2O + OAA + propanoyl-CoA => 2-methylcitrate + CoA + H+ | cytosol | - | - | -
MAR03800 | 2-oxobutyrate + CoA + NAD+ => CO2 + NADH + propanoyl-CoA | mitochondria | 1.2.7.2 | BCKDHB and DLD and DBT and BCKDHA | 2649080, 283398, 3718468, 9381974
MAR03212 | FAD + propanoyl-CoA => acrylyl-CoA + FADH2 | mitochondria | 1.3.99.3 | ACAD10 or ACADM or ACADS or ACAD8 or ACAD9 or ACADSB or ACAD11 | -
MAR03797 | AMP + PPi + propanoyl-CoA => ATP + CoA + propanoate | mitochondria | 6.2.1.17 | ACSS3 or ACSS2 or ACSS1 | 10843999, 11150295, 1924964, 2009071, 7341659 Closed in the default model.
MAR04460 | ATP + H+ + propanoate => PPi + propinol adenylate | mitochondria | 6.2.1.1, 6.2.1.17 | ACSS3 or ACSS2 or ACSS1 | 10843999, 1924964, 2009071, 2884217, 7341659 Closed in the default model.
Formation of 2-Methyl-3-Oxo-Valeryl Coa | 2 propanoyl-CoA => CoA + 2-Methyl-3-Oxo-Valeryl Coenzyme A | mitochondria | 2.3.1.9 | ACAT1 | - Closed in the default model.
Formation of 2-Methyl-3-Oxo-Valerate | H2O + 2-Methyl-3-Oxo-Valeryl Coenzyme A => CoA + H+ + 2-Methyl-3-Oxo-Valerate | mitochondria | - | - | - Closed in the default model.
MAR04105 | H+ + malonyl-CoA => acetyl-CoA + CO2 | cytosol | 4.1.1.9 | MLYCD | 101148, 10455107, 15003260, 4180063, 4731972, 5578610, 9869665 Closed in the default model.
MAR04106 | H+ + malonyl-CoA => acetyl-CoA + CO2 | mitochondria | 4.1.1.9 | MLYCD | 101148, 10455107, 15003260, 4180063, 4731972, 5578610, 9869665 Closed in the default model.
MAR04107 | H+ + malonyl-CoA => acetyl-CoA + CO2 | peroxisome | 4.1.1.9 | MLYCD | 101148, 10455107, 15003260, 4180063, 4731972, 5578610, 9869665 Closed in the default model.
MAR04459 | ATP + H+ + propanoate => PPi + propinol adenylate | cytosol | 6.2.1.1, 6.2.1.17 | ACSS3 or ACSS2 or ACSS1 | 10843999, 1924964, 2009071, 2884217, 7341659 Closed in the default model.
MAR04464 | acetoacetate + H+ => acetone + CO2 | mitochondria | 4.1.1.4 | - | 4076528, 4624981, 963888
MAR04741 | 3-hydroxypropionyl-CoA + H2O => CoA + H+ + hydracrylate | mitochondria | 3.1.2.4 | HIBCH | 10989434, 8188708, 8824301
MAR04497 | hydracrylate + NAD+ => 3-oxopropanoate + H+ + NADH | mitochondria | 1.1.1.59 | DHCR24 | 13672942 Closed in the default model.
MAR04282 | 3-oxopropanoate + CoA + NAD+ => acetyl-CoA + CO2 + NADH | mitochondria | 1.2.1.18, 1.2.1.27 | ALDH6A1 | 10989432, 1527093, 2768248, 4285894 Closed in the default model.
MAR09803 | 2 H+ + malonyl-CoA + NADPH => H2O + NADP+ + 3-oxopropionyl-CoA | mitochondria | - | - | - Closed in the default model.
MAR09804 | 3-hydroxypropionyl-CoA + NADP+ => H+ + NADPH + 3-oxopropionyl-CoA | mitochondria | 1.1.1.- | HSD17B14 or HSD3B7 or DHRS2 or HTATIP2 or RDH10 or MDH1B or RDH12 or CBR4 or CTBP1 or RDH13 or BDH2 or HSD11B1L or SDR9C7 or SDR16C5 or HSD11B2 or SDR42E2 or SDR42E1 or WWOX or AKR1C1 or ADH5 or AKR1B10 or HSD17B11 or AKR1C4 or HSD17B8 or AKR1B15 or RDH14 | - Closed in the default model.
Acetate Coenzyme A Ligase (ADP-Forming) | ATP + CoA + propanoate => ADP + Pi + propanoyl-CoA | cytosol | 6.2.1.13 | ACSS2 | 10843999 Closed in the default model.
Formation of 2-Methyl-3-Hydroxy-Valerate | H+ + NADH + 2-Methyl-3-Oxo-Valerate => NAD+ + 2-Methyl-3-Hydroxy-Valerate | cytosol | - | - | - Closed in the default model.

Subsystem: Propanoate metabolism